Pathway: Monobactam biosynthesis - Pseudomonas aeruginosa M18
KEGG pathway paf00261
Organism: Pseudomonas aeruginosa M18 (Prokaryotes > Bacteria > other Gammaproteobacteria > Pseudomonas)
Derived from the reference map by orthology, which does not show that the pathway is active here.
Class: Metabolism > Biosynthesis of other secondary metabolites

Monobactams are beta-lactam antibiotics containing a monocyclic beta-lactam nucleus, which is structurally different from penicillin and cephalosporin core structures with another fused ring. This diagram shows biosynthesis of nocardicin A, a naturally occurring monobactam, via the pentapeptide formed by condensation of L-4-hydroxyphenylglycine (L-pHPG), L-arginine and L-serine. Other naturally occurring monobactams are also shown but the biosynthetic pathway is not yet fully characterized. Sulfazecin and other 3-aminomonobactamic acid derivatives are derived from serine or threonine, and tabtoxinine-beta-lactam is a phytotoxin. Aztreonam, a synthetic monobactam originally isolated as SQ 26,180 from Chromobacterium violaceum, is the first clinically used monobactam.

## Reactions
* L-4-Hydroxyphenylglycine + L-Arginine + L-Serine => Nocardicin G. 5 ATP + 3 L-4-Hydroxyphenylglycine + L-Arginine + L-Serine + H2O <=> 5 AMP + 5 Diphosphate + Nocardicin G + L-4-Hydroxyphenylglycyl-L-arginine (R10880). Catalysed by MbtH protein: PAM18_2630.
* L-Aspartate => 4-Phospho-L-aspartate. ATP + L-Aspartate <=> ADP + 4-Phospho-L-aspartate (R00480, EC 2.7.2.4). Catalysed by aspartate kinase: lysC (PAM18_4135).
* Sulfate => Adenylyl sulfate. ATP + Sulfate <=> Diphosphate + Adenylyl sulfate (R00529, EC 2.7.7.4). Catalysed by bifunctional enzyme CysN/CysC: cysN (PAM18_4533); sulfate adenylyltransferase subunit 2: cysD (PAM18_4534).
* Pyruvate + L-Aspartate 4-semialdehyde => (2S,4S)-4-Hydroxy-2,3,4,5-tetrahydrodipicolinate. L-Aspartate 4-semialdehyde + Pyruvate <=> (2S,4S)-4-Hydroxy-2,3,4,5-tetrahydrodipicolinate + H2O (R10147, EC 4.3.3.7). Catalysed by 4-hydroxy-tetrahydrodipicolinate synthase: PAM18_0219, PAM18_0749, PAM18_3154, dapA (PAM18_4038).
* (2S,4S)-4-Hydroxy-2,3,4,5-tetrahydrodipicolinate => 2,3,4,5-Tetrahydrodipicolinate. 2,3,4,5-Tetrahydrodipicolinate + NAD+ + H2O <=> (2S,4S)-4-Hydroxy-2,3,4,5-tetrahydrodipicolinate + NADH + H+ (R04198, EC 1.17.1.8). Catalysed by 4-hydroxy-tetrahydrodipicolinate reductase: dapB (PAM18_4867).
* (2S,4S)-4-Hydroxy-2,3,4,5-tetrahydrodipicolinate => 2,3,4,5-Tetrahydrodipicolinate. 2,3,4,5-Tetrahydrodipicolinate + NADP+ + H2O <=> (2S,4S)-4-Hydroxy-2,3,4,5-tetrahydrodipicolinate + NADPH + H+ (R04199, EC 1.17.1.8). Catalysed by 4-hydroxy-tetrahydrodipicolinate reductase: dapB.

## Other genes on the map
* asd (PAM18_1846): aspartate-semialdehyde dehydrogenase [K00133; EC 1.2.1.11]
